Faecimonas_gallistercoris_corn_gapFilled_adapted (ParkinsonLab/Chicken_microbiome): adenine and adenosine salvage V
Organism: an organism or community that the file does not name
3 reactions and 1 gene.

- Phosphate + Deoxyguanosine ⇌ deoxyribose-1-phosphate + Guanine in the cytosol. Deoxyguanosine:orthophosphate ribosyltransferase (EC 2.4.2.2, 2.4.2.4), encoded by k141_353_3264_4442.
- Phosphate + Deoxyuridine ⇌ Uracil + deoxyribose-1-phosphate in the cytosol. deoxyuridine:orthophosphate 2-deoxy-D-ribosyltransferase (EC 2.4.2.2, 2.4.2.4), encoded by k141_353_3264_4442.
- Phosphate + Deoxyinosine ⇌ deoxyribose-1-phosphate + HYXN in the cytosol. Deoxyinosine:orthophosphate ribosyltransferase (EC 2.4.2.2, 2.4.2.4), encoded by k141_353_3264_4442.